Cobalamin synthesis in Pseudomonas putida KT2440
Subsystem of Pseudomonas putida KT2440 SEED model (ModelSEED/ProjectNotebooks), a genome-scale metabolic model of Pseudomonas putida KT2440. It holds 6 reactions and 6 genes.

reaction | equation | compartment | EC | gene rule | PMID
rxn04385: L-threonine-O-3-phosphate carboxy-lyase | H+ + L-Threonine phosphate → CO2 + (R)-1-Aminopropan-2-yl phosphate | cytosol | 4.1.1.81 | peg.1663 | -
rxn02897: Nicotinate-nucleotide:dimethylbenzimidazole | Nicotinate ribonucleotide + Dimethylbenzimidazole ⇌ H+ + Niacin + alpha-Ribazole 5'-phosphate | cytosol | 2.4.2.21 | peg.1666 | -
rxn03150: alpha-ribazole 5-phosphate phosphatase | H2O + alpha-Ribazole 5'-phosphate → Phosphate + H+ + alpha-Ribazole | cytosol | 3.1.3.73 | peg.1667 | -
rxn03538: Adenosylcobalamin 5'-phosphate synthase | alpha-Ribazole + Adenosylcobinamide-GDP ⇌ GMP + Calomide | cytosol | 2.7.8.26 | peg.1668 | -
rxn03537: Adenosyl cobinamide phosphate guanyltransferase | GTP + H+ + Adenosyl cobinamide phosphate ⇌ PPi + Adenosylcobinamide-GDP | cytosol | 2.7.7.62 | peg.1665 | -
rxn03540: adenosylcobyric acid synthase (glutamine-hydrolysing) | 4 H2O + 4 ATP + 4 L-Glutamine + Adenosyl cobyrinate diamide ⇌ 4 ADP + 4 Phosphate + 4 L-Glutamate + 4 H+ + Adenosylcobyric acid | cytosol | 6.3.5.10 | peg.1664 | -